One subsystem of Path2Models BMID000000141309, a genome-scale metabolic model of Escherichia coli O157:H7 str. Sakai: 3 reactions and 8 genes.
The model assigns no subsystems; reactions are grouped by the KEGG pathway of their KEGG reaction, so a group may be only a fragment of its pathway. Arrows are two-way because the pipeline did not curate directions.

- chorismate(2-) <-> isochorismate(2-) in the intracellular. chorismate hydroxymutase (EC 5.4.4.2, 5.4.99.6), encoded by ECs0632 or ECs3153 or MetaCyc_GJFA_625_MONOMER or MetaCyc_GJFA_3106_MONOMER.
- H2O + isochorismate(2-) <-> 2,3-dihydroxy-2,3-dihydrobenzoate + pyruvate in the intracellular. Isochorismate pyruvate-hydrolase (EC 3.3.2.1), encoded by ECs0634 or MetaCyc_GJFA_627_MONOMER.
- H(+) + NADH(2-) + 2,3-dihydroxybenzoate <-> 2,3-dihydroxy-2,3-dihydrobenzoate + NAD(+) in the intracellular. 2,3-dihydro-2,3-dihydroxybenzoate:NAD+ oxidoreductase (EC 1.3.1.28), encoded by ECs0635 or MetaCyc_GJFA_628_MONOMER.

Genes: ECs0632, ECs3153, MetaCyc_GJFA_625_MONOMER, MetaCyc_GJFA_3106_MONOMER, ECs0635, MetaCyc_GJFA_628_MONOMER, ECs0634, MetaCyc_GJFA_627_MONOMER

Subsystem: Biosynthesis of siderophore group nonribosomal peptides